One subsystem of Genome-scale model of Yarrowia lipolytica W29 (yhong075-sketch/iyali26_gem), a genome-scale metabolic model of Yarrowia lipolytica: 12 reactions and 11 genes.

- D-fructose 1-phosphate <-> D-glyceraldehyde + dihydroxyacetone phosphate + 2 H+_p+1 in the cytoplasm. D-fructose 1-phosphate D-glyceraldehyde-3-phosphate-lyase (EC 4.1.2.13, 4.1.2.19), encoded by COBRAProtein267 [YALI1E30886g]. MetaNetX MNXR153522.
- H2O + beta-D-fructose 2,6-bisphosphate + 2 H+_p+1 -> phosphate + D-fructose 6-phosphate in the cytoplasm. fructose-2,6-bisphosphate 2-phosphatase (EC 3.1.3.46), encoded by YALI1_E20885g [YALI1E20885g]. Rhea 17289, 17290; KEGG R00763, R02731; MetaNetX MNXR147048.
- ATP + D-fructose 6-phosphate -> 2 H+_p+1 + ADP + beta-D-fructose 2,6-bisphosphate in the cytoplasm. 6-phosphofructo-2-kinase (EC 2.7.1.105), encoded by YALI1_F35542g [YALI1F35542g] or YALI1_D26610g [YALI1D26610g]. Rhea 15653, 15654; KEGG R02732, R13202; MetaNetX MNXR145944.
- D-mannose 6-phosphate <-> D-fructose 6-phosphate + 2 H+_p+1 in the cytoplasm. mannose-6-phosphate isomerase (EC 5.3.1.8), encoded by YALI1_B23834g [YALI1B23834g]. Rhea 12356, 12357; KEGG R00772, R01819; MetaNetX MNXR191977.
- NADP(+)_C21H28N7O17P3 + D-mannitol <-> H+_p+1 + NADPH + D-fructose in the cytoplasm. mannitol dehydrogenase (EC 1.1.1.138), encoded by COBRAProtein951 [YALI1B21134g]. Rhea 16765, 16766; KEGG R00870; MetaNetX MNXR197808.
- ATP + D-fructose -> 2 H+_p+1 + ADP + D-fructose 6-phosphate in the cytoplasm. hexokinase (D-fructose:ATP) (EC 2.7.1.1, 2.7.1.4), encoded by COBRAProtein414 [YALI1B29133g]. KEGG R03920; MetaNetX MNXR145194.
- NAD + D-glucitol -> NADH + D-fructose in the cytoplasm. D-sorbitol dehydrogenase (D-fructose producing) (EC 1.1.1.14), encoded by COBRAProtein140 [YALI1E15452g].
- ATP + D-mannose -> ADP + D-mannose 6-phosphate in the cytoplasm. hexokinase (D-mannose:ATP) (EC 2.7.1.1, 2.7.1.2, 2.7.1.4, 2.7.1.60, 2.7.1.55, 2.7.1.7), encoded by COBRAProtein414 [YALI1B29133g]. Rhea 11028, 11029; KEGG R01326; MetaNetX MNXR152967.
- D-mannose 1-phosphate <-> D-mannose 6-phosphate in the cytoplasm. phosphomannomutase (EC 5.4.2.8), encoded by YALI1_D16290g [YALI1D16290g]. Rhea 11140, 11141; KEGG R01818; MetaNetX MNXR145703.
- NAD + L-glucitol -> NADH + L-sorbose in the cytoplasm. L-sorbitol dehydrogenase (L-sorbose-producing) (EC 1.1.1.289), encoded by COBRAProtein140 [YALI1E15452g]. MetaNetX MNXR146386.
- GTP + D-mannose 1-phosphate -> 2 H+_p+1 + diphosphate + GDP-alpha-D-mannose in the cytoplasm. mannose-1-phosphate guanylyltransferase (EC 2.7.7.13), encoded by COBRAProtein485 [YALI1C08702g] or COBRAProtein486 [YALI1E18171g]. MetaNetX MNXR206053.
- ATP + Dihydroxy-Acetone -> 2 H+_p+1 + ADP + dihydroxyacetone phosphate in the cytoplasm. Dihydroxyacetone kinase (EC 2.7.1.29), no gene assigned. Rhea 15773, 15774; KEGG R01011; MetaNetX MNXR97361.

Genes: YALI1_F35542g, YALI1_D26610g, COBRAProtein267, COBRAProtein140, YALI1_E20885g, COBRAProtein414, COBRAProtein485, COBRAProtein486, YALI1_B23834g, YALI1_D16290g, COBRAProtein951

Subsystem: Fructose and mannose metabolism